NT5074 (franciscozorrilla/melanie_screen_GEMs): Pentose and glucuronate interconversions
Organism: an organism or community that the file does not name
3 reactions and 1 gene.
The model file names no subsystems; reactions are grouped by the subsystem or pathway that their identifiers have in BiGG, VMH, KEGG or MetaCyc, so a group may be only a fragment of its pathway.

1. Alpha-N-arabinofuranosidase
   2 H2O + Alpha-L-Arabinan (3 subunits) => 3 L-Arabinose  (extracellular space)
   Genes: NZ_CP050956_1_289

2. Ribitol transport in via proton symporter
   H+ [extracellular space] + Ribitol [extracellular space] => H+ [cytosol] + Ribitol [cytosol]

3. Ribitol dehydrogenase, EC 1.1.1.56
   Nicotinamide adenine dinucleotide + Ribitol <=> H+ + Nicotinamide adenine dinucleotide - reduced + D-Ribulose  (cytosol)